blankName (QuantitativeBiology/ai-hackathon-humangem): Beta oxidation of di-unsaturated fatty acids (n-6) (peroxisomal)
Organism: Homo sapiens
18 reactions and 9 genes.

reaction | equation | compartment | EC | gene rule | PMID
MAR03323 | (2E)-decenoyl-CoA ⇌ trans-3-decenoyl-CoA | peroxisome | 5.3.3.8 | HADHA and EHHADH and ECI1 and ECI2 | -
MAR02804 | FAD + linoleoyl-CoA ⇌ FADH2 + trans,cis,cis-2,9,12-octadecatrienoyl-CoA | peroxisome | 1.3.99.13, 1.3.3.6 | ACOX3 or ACOX1 | 10407780, 11356167, 8973539
MAR03302 | H2O + trans,cis,cis-2,9,12-octadecatrienoyl-CoA → (3S)-3-hydroxylinoleoyl-CoA | peroxisome | 4.2.1.17 | HADHA and EHHADH and ECI1 and ECI2 | 9920399, 10407780, 7923814, 9568246
MAR03304 | (3S)-3-hydroxylinoleoyl-CoA + NAD+ → 3-oxolinoleoyl-CoA + H+ + NADH | peroxisome | 1.1.1.35, 1.1.1.211 | ACAA1 and EHHADH and HSD17B4 | 7846063
MAR03305 | 3-oxolinoleoyl-CoA + CoA → acetyl-CoA + cis,cis-palmito-7,10-dienoyl-CoA | peroxisome | 2.3.1.16 | ACAA1 and MYO5B | 10407780, 9920399, 7923814, 9568246
MAR02808 | cis,cis-palmito-7,10-dienoyl-CoA + FAD ⇌ FADH2 + trans,cis,cis-2,7,10-hexadecatrienoyl-CoA | peroxisome | 1.3.99.13, 1.3.3.6 | ACOX3 or ACOX1 | 10407780, 11356167, 8973539
MAR03307 | H2O + trans,cis,cis-2,7,10-hexadecatrienoyl-CoA → (3S)-3-hydroxy-cis,cis-palmito-7,10-dienoyl-CoA | peroxisome | 4.2.1.17 | HADHA and EHHADH and ECI1 and ECI2 | 9920399, 9568246, 7923814, 10407780, 7775433, 10407780
MAR03309 | (3S)-3-hydroxy-cis,cis-palmito-7,10-dienoyl-CoA + NAD+ → 3-oxo-cis,cis-7,10-hexadecadienoyl-CoA + H+ + NADH | peroxisome | 1.1.1.35, 1.1.1.211 | ACAA1 and EHHADH and HSD17B4 | 10407780, 7775433
MAR03310 | 3-oxo-cis,cis-7,10-hexadecadienoyl-CoA + CoA → acetyl-CoA + cis,cis-myristo-5,8-dienoyl-CoA | peroxisome | 2.3.1.16 | ACAA1 and MYO5B | 10407780, 9568246, 7923814, 9920399, 7775433, 10407780
MAR02810 | cis,cis-myristo-5,8-dienoyl-CoA + FAD ⇌ FADH2 + trans-2-cis,cis-5,8-tetradecatrienoyl-CoA | peroxisome | 1.3.99.13, 1.3.3.6 | ACOX3 or ACOX1 | 10407780, 11356167, 8973539
MAR03312 | H2O + trans-2-cis,cis-5,8-tetradecatrienoyl-CoA → 3(S)-hydroxy-(5Z,8Z)-tetradecadienoyl-CoA | peroxisome | 4.2.1.17 | HADHA and EHHADH and ECI1 and ECI2 | 9920399, 10407780, 7923814, 9568246
MAR03314 | 3(S)-hydroxy-(5Z,8Z)-tetradecadienoyl-CoA + NAD+ → 3-oxo-cis,cis-5,8-tetradecadienoyl-CoA + H+ + NADH | peroxisome | 1.1.1.35, 1.1.1.211 | ACAA1 and EHHADH and HSD17B4 | 11451959
MAR03315 | 3-oxo-cis,cis-5,8-tetradecadienoyl-CoA + CoA → acetyl-CoA + cis,cis-3,6-dodecadienoyl-CoA | peroxisome | 2.3.1.16 | ACAA1 and MYO5B | 10407780, 9920399, 7923814, 9568246
cis,cis-3,6-Dodecadienoyl-CoA delta3-cis-delta2-trans-isomerase | cis,cis-3,6-dodecadienoyl-CoA → trans,cis-lauro-2,6-dienoyl-CoA | peroxisome | 5.3.3.8 | HADHA and EHHADH and ECI1 and ECI2 | 10407780
MAR03317 | H2O + trans,cis-lauro-2,6-dienoyl-CoA → (3S)-3-hydroxydodec-cis-6-enoyl-CoA | peroxisome | 4.2.1.17 | HADHA and EHHADH and ECI1 and ECI2 | 9920399, 10407780, 7923814, 9568246
MAR03319 | (3S)-3-hydroxydodec-cis-6-enoyl-CoA + NAD+ → 3-oxolaur-6-cis-enoyl-CoA + H+ + NADH | peroxisome | 1.1.1.35, 1.1.1.211 | ACAA1 and EHHADH and HSD17B4 | -
MAR03320 | 3-oxolaur-6-cis-enoyl-CoA + CoA → 4-cis-decenoyl-CoA + acetyl-CoA | peroxisome | 2.3.1.16 | ACAA1 and MYO5B | 7923814, 9920399, 10407780, 9568246
MAR03321 | 4-cis-decenoyl-CoA → 2-trans-4-cis-decadienoyl-CoA + 2 H+ | peroxisome | 1.3.3.6 | ACOX3 or ACOX1 | 8973539, 10407780, 11356167